KBase model GCF_000503895.1: Pantothenate and CoA biosynthesis
Organism: Hyphomicrobium nitrativorans NL23
11 reactions and 9 genes.
The model file names no subsystems; reactions are grouped by the subsystem or pathway that their identifiers have in BiGG, VMH, KEGG or MetaCyc, so a group may be only a fragment of its pathway.

1. CoA:apo-[acyl-carrier-protein] pantetheinephosphotransferase (rxn06023_c0), EC 2.7.8.-, 2.7.8.7
   CoA + apo-ACP ⇌ Adenosine 3-5-bisphosphate + ACP  (cytosol)
   Genes: W911_RS15085

2. ATP:pantothenate 4'-phosphotransferase (rxn12510_c0), EC 2.7.1.33
   ATP + PAN ⇌ ADP + H+ + 4-phosphopantothenate  (cytosol)
   Genes: W911_RS01900

3. (R)-4'-Phosphopantothenate:L-cysteine ligase (rxn09177_c0), EC 6.3.2.5
   CTP + L-Cysteine + 4-phosphopantothenate → PPi + CMP + 2 H+ + (R)-4'-Phosphopantothenoyl-L-cysteine  (cytosol)
   Genes: W911_RS03130

4. N-[(R)-4'-Phosphopantothenoyl]-L-cysteine carboxy-lyase (rxn02341_c0), EC 4.1.1.36
   H+ + (R)-4'-Phosphopantothenoyl-L-cysteine → CO2 + Phosphopantetheine  (cytosol)
   Genes: W911_RS03130

5. ATP:pantetheine-4'-phosphate adenylyltransferase (rxn02175_c0), EC 2.7.7.3
   ATP + Phosphopantetheine ⇌ PPi + Dephospho-CoA  (cytosol)
   Genes: W911_RS09675

6. ATP:dephospho-CoA 3'-phosphotransferase (rxn00100_c0), EC 2.7.1.24
   ATP + Dephospho-CoA → ADP + CoA + H+  (cytosol)
   Genes: W911_RS01815

7. (R)-4'-Phosphopantothenate:L-cysteine ligase (rxn12512_c0), EC 6.3.2.5, 6.3.2.51
   ATP + L-Cysteine + 4-phosphopantothenate → PPi + AMP + 2 H+ + (R)-4'-Phosphopantothenoyl-L-cysteine  (cytosol)
   Genes: W911_RS03130

8. (R)-Pantoate:NADP+ 2-oxidoreductase (rxn01790_c0), EC 1.1.1.169
   NADP + Pantoate ⇌ NADPH + H+ + 2-Dehydropantoate  (cytosol)
   Genes: W911_RS13055 or W911_RS07900

9. 5,10-Methylenetetrahydrofolate:3-methyl-2-oxobutanoate hydroxymethyltransferase (rxn00912_c0), EC 2.1.2.11
   H2O + 3-Methyl-2-oxobutanoate + 5-10-Methylenetetrahydrofolate ⇌ Tetrahydrofolate + 2-Dehydropantoate  (cytosol)
   Genes: W911_RS02720

10. 2,3-Dihydroxy-3-methylbutanoate:NADP+ oxidoreductase (isomerizing) (rxn02186_c0), EC 1.1.1.86
   NADPH + H+ + ALCTT ⇌ NADP + 2,3-Dihydroxy-isovalerate  (cytosol)
   Genes: W911_RS13055

11. 2,3-Dihydroxy-3-methylbutanoate hydro-lyase (rxn00898_c0), EC 4.2.1.9
   2,3-Dihydroxy-isovalerate → H2O + 3-Methyl-2-oxobutanoate  (cytosol)
   Genes: W911_RS09195